Generic genome-scale metabolic model of Homo sapiens (saracardoso/Metabolic_Models): Thiamine metabolism
Organism: Homo sapiens
6 reactions and 3 genes.

1. HMR_8744
   H2O + thiamin-PP → H+ + Pi + thiamin-P  (mitochondria)
   Genes: NTPCR

2. HMR_4204, EC 2.7.6.2
   ATP + thiamin → AMP + H+ + thiamin-PP  (cytosol)
   Genes: TPK1

3. HMR_4206, EC 2.7.6.2
   ATP + thiamin-PP → ADP + thiamin-PPP  (cytosol)
   Genes: TPK1

4. HMR_4207, EC 3.6.1.28
   H2O + thiamin-PPP → H+ + Pi + thiamin-PP  (cytosol)
   Genes: THTPA

5. HMR_4208, EC 3.6.1.15
   H2O + thiamin-PP → H+ + Pi + thiamin-P  (cytosol)
   Genes: NTPCR

6. HMR_8748
   H2O + thiamin-P → Pi + thiamin  (cytosol)